Pathway: Phosphotransferase system (PTS) - Streptococcus gallolyticus subsp. gallolyticus ATCC 43143
KEGG pathway sgt02060
Organism: Streptococcus gallolyticus subsp. gallolyticus ATCC 43143 (Prokaryotes > Bacteria > Bacilli > Streptococcus)
Projected from a reference pathway through KEGG orthologs, so not all of it need apply to this organism.
Class: Environmental Information Processing > Membrane transport

The phosphoenolpyruvate (PEP)-dependent phosphotransferase system (PTS) is a major mechanism used by bacteria for uptake of carbohydrates, particularly hexoses, hexitols, and disaccharides, where the source of energy is from PEP. The PTS consists of two general components, enzyme I (EI) and histidine phosphocarrier protein (HPr), and of membrane-bound sugar specific permeases (enzymes II). Each enzyme II (EII) complex consists of one or two hydrophobic integral membrane domains (domains C and D) and two hydrophilic domains (domains A and B). EII complexes may exist as distinct proteins or as a single multidomain protein. The PTS catalyzes the uptake of carbohydrates and their conversion into their respective phosphoesters during transport. There are four successive phosphoryl transfers in the PTS. Initial autophosphorylation of EI, using PEP as a substrate, is followed by transfer of the phosphoryl group from EI to HPr. EIIA catalyzes the self-phosphoryl transfer from HPr after which the phosphoryl group is transferred to histidine or cysteine residues of EIIB. The sugar is transported through the membrane-bound EIIC and is phosphorylated by the appropriate sugar-specific EIIB.

## Interactions and regulation (reference wiring, genes placed by orthology)
- Key: -> activation, -| inhibition, => induced expression, =| repressed expression, --- binding, -+- dissociation, ..> indirect effect, -/- lost interaction, ... state change.
- ptsI -> ptsH (phosphorylation)
- ptsH -> scrA; bglP group (bglP, bglF1, bglF2, bglF3, bglF4, bglF5, bglF6); SGGB_2207 [treB]; the complex of lacE/SGGB_1038 [lacE] + lacF/SGGB_1037 [lacF]; the complex of gmuC/celB/SGGB_0200 [celB] + celA/SGGB_0197 [celA] + celC/SGGB_0198 [celC]; mtlF/mtlA; the complex of manN + manM/levC + manL; levA; the complex of SGGB_1963 [gatB] + SGGB_1964 [gatC] + SGGB_1962 [gatA]; the complex of ulaA1/ulaA2 + ulaC1/ulaC2/SGGB_2097 [ulaC] + ulaB1/ulaB2; the complex of SGGB_0226 [gatB] + SGGB_0227 [gatC] + SGGB_0225 [gatA] (phosphorylation)
- The complex of manN + manM/levC + manL is linked to D-Mannose 6-phosphate (relation type not given)
- bglP group is linked to Arbutin 6-phosphate/Salicin 6-phosphate (relation type not given)
- scrA is linked to Sucrose 6-phosphate (relation type not given)
- levA is linked to D-Galactosamine 6-phosphate (relation type not given)
- levA is linked to N-Acetyl-D-galactosamine 6-phosphate (relation type not given)
- SGGB_2207 [treB] is linked to alpha,alpha'-Trehalose 6-phosphate (relation type not given)
- The complex of SGGB_1963 [gatB] + SGGB_1964 [gatC] + SGGB_1962 [gatA] is linked to Galactitol 1-phosphate (relation type not given)
- mtlF/mtlA is linked to D-Mannitol 1-phosphate (relation type not given)
- The complex of lacE/SGGB_1038 [lacE] + lacF/SGGB_1037 [lacF] is linked to Lactose 6'-phosphate (relation type not given)
- The complex of SGGB_0226 [gatB] + SGGB_0227 [gatC] + SGGB_0225 [gatA] is linked to D-Galactose 6-phosphate (relation type not given)
- The complex of ulaA1/ulaA2 + ulaC1/ulaC2/SGGB_2097 [ulaC] + ulaB1/ulaB2 is linked to L-Ascorbate 6-phosphate (relation type not given)
- The complex of gmuC/celB/SGGB_0200 [celB] + celA/SGGB_0197 [celA] + celC/SGGB_0198 [celC] is linked to N,N'-Diacetylchitobiose 6'-phosphate/6-Phospho-beta-D-glucosyl-(1,4)-D-glucose (relation type not given)
- ptsH -> alsC/fruAB/alsA2 (phosphorylation)
- D-Mannose is linked to the complex of manN + manM/levC + manL (relation type not given)
- fruK is linked to beta-D-Fructose 1,6-bisphosphate (relation type not given)
- Sucrose is linked to scrA (relation type not given)
- Arbutin/Salicin is linked to bglP group (relation type not given)
- N-Acetyl-D-galactosamine is linked to levA (relation type not given)
- D-Galactosamine is linked to levA (relation type not given)
- alpha,alpha-Trehalose is linked to SGGB_2207 [treB] (relation type not given)
- Galactitol is linked to the complex of SGGB_1963 [gatB] + SGGB_1964 [gatC] + SGGB_1962 [gatA] (relation type not given)
- Lactose is linked to the complex of lacE/SGGB_1038 [lacE] + lacF/SGGB_1037 [lacF] (relation type not given)
- Mannitol is linked to mtlF/mtlA (relation type not given)
- Ascorbate is linked to the complex of ulaA1/ulaA2 + ulaC1/ulaC2/SGGB_2097 [ulaC] + ulaB1/ulaB2 (relation type not given)
- D-Galactose is linked to the complex of SGGB_0226 [gatB] + SGGB_0227 [gatC] + SGGB_0225 [gatA] (relation type not given)
- Cellobiose/Chitobiose is linked to the complex of gmuC/celB/SGGB_0200 [celB] + celA/SGGB_0197 [celA] + celC/SGGB_0198 [celC] (relation type not given)

## Genes
- ptsI (SGGB_0727): phosphotransferase system enzyme I [K08483; EC 2.7.3.9]
- ptsH (SGGB_0726): phosphotransferase system, histidine-containing phosphocarrier protein [K02784]
- SGGB_0193: PTS system, glucose-specific IIABC component [K20108; EC 2.7.1.208]
- scrA (SGGB_1876): PTS system, sucrose-specific IIABC component [K02810; EC 2.7.1.211]
- bglP (SGGB_0435): PTS system, beta-glucosides-specific IIABC component [K02757; EC 2.7.1.-]
- bglF1 (SGGB_1215): PTS system, beta-glucosides-specific IIABC component [K02757; EC 2.7.1.-]
- bglF2 (SGGB_1603): PTS system, beta-glucosides-specific IIABC component [K02757; EC 2.7.1.-]
- bglF3 (SGGB_1620): PTS system, beta-glucosides-specific IIBC component [K02757; EC 2.7.1.-]
- bglF4 (SGGB_1623): PTS system, beta-glucosides-specific IIABC component [K02757; EC 2.7.1.-]
- bglF5 (SGGB_1635): PTS system, beta-glucosides-specific IIABC component [K02757; EC 2.7.1.-]
- bglF6 (SGGB_1837): PTS system, beta-glucosides-specific IIABC component [K02757; EC 2.7.1.-]
- SGGB_2207: PTS system, trehalose-specific IIABC component [K02819; EC 2.7.1.201]
- mtlF (SGGB_0984): PTS system, mannitol-specific IIA component [K02798; EC 2.7.1.197]
- mtlA (SGGB_0982): PTS system, mannitol-specific IIBC component [K02800; EC 2.7.1.197]
- lacF (SGGB_0231): PTS system, lactose-specific IIA component [K02786; EC 2.7.1.207]
- SGGB_1037: PTS system, lactose-specific IIA component [K02786; EC 2.7.1.207]
- lacE (SGGB_0232): PTS system, lactose-specific IIBC component [K02788; EC 2.7.1.207]
- SGGB_1038: PTS system, lactose-specific IIBC component [K02788; EC 2.7.1.207]
- SGGB_0198: PTS system, cellobiose-specific IIA component [K02759; EC 2.7.1.196, 2.7.1.205]
- celC (SGGB_1205): PTS system, cellobiose-specific IIA component [K02759; EC 2.7.1.196, 2.7.1.205]
- SGGB_0197: PTS system, cellobiose-specific IIB component [K02760; EC 2.7.1.196, 2.7.1.205]
- celA (SGGB_1207): PTS system, cellobiose-specific IIB component [K02760; EC 2.7.1.196, 2.7.1.205]
- SGGB_0200: PTS system, cellobiose-specific IIC component [K02761]
- gmuC (SGGB_0568): PTS system, cellobiose-specific IIC component [K02761]
- celB (SGGB_1203): PTS system, cellobiose-specific IIC component [K02761]
- manL (SGGB_0378): PTS system, mannose-specific IIAB component [K02794; EC 2.7.1.191]
- manM (SGGB_0377): PTS system, mannose-specific IIC component [K02795]
- manN (SGGB_0376): PTS system, mannose-specific IID component [K02796]
- levA (SGGB_0115): PTS system, sugar-specific enzyme IIA component [K02744; EC 2.7.1.-]
- SGGB_1962: PTS system, galactitol-specific IIA component [K02773; EC 2.7.1.200]
- SGGB_1963: PTS system, galactitol-specific IIB component [K02774; EC 2.7.1.200]
- SGGB_1964: PTS system, galactitol-specific IIC component [K02775]
- SGGB_0225: PTS system, galactitol-specific IIA component [K20112; EC 2.7.1.204]
- SGGB_0226: PTS system, galactitol-specific IIB component [K20113; EC 2.7.1.204]
- SGGB_0227: PTS system, galactitol-specific IIC component [K20114]
- SGGB_2097: transcriptional antiterminator [K02821; EC 2.7.1.194]
- ulaC1 (SGGB_2103): PTS system, ascorbate-specific IIA component [K02821; EC 2.7.1.194]
- ulaC2 (SGGB_2108): PTS system, ascorbate-specific IIA component [K02821; EC 2.7.1.194]
- ulaB1 (SGGB_2102): PTS system, ascorbate-specific IIB component [K02822; EC 2.7.1.194]
- ulaB2 (SGGB_2109): PTS system, ascorbate-specific IIB component [K02822; EC 2.7.1.194]
- ulaA1 (SGGB_2101): PTS system, ascorbate-specific IIC component [K03475]
- ulaA2 (SGGB_2110): PTS system, ascorbate-specific IIC component [K03475]
- alsC (SGGB_0428): PTS system, EIIC component [K02770; EC 2.7.1.202]
- fruAB (SGGB_1311): PTS system, fructose-specific IIABC component [K02770; EC 2.7.1.202]
- alsA2 (SGGB_0425): PTS system, EIIA component [K02768; EC 2.7.1.202]
- fruK (SGGB_1312): 1-phosphofructokinase [K00882; EC 2.7.1.56]
- levC (SGGB_0117): PTS system, mannose-specific IIC component [K02795]

## Compounds on the reference map, across all species
Pyruvate; D-Glucose; Ascorbate; Phosphoenolpyruvate; Sucrose; D-Glucose 6-phosphate; D-Fructose; D-Galactose; N-Acetyl-D-glucosamine; D-Mannose; Cellobiose; Maltose; Lactose; D-Mannose 6-phosphate; D-Glucosamine; D-Glucosamine 6-phosphate; D-Fructose 1,6-bisphosphate; N-Acetyl-D-glucosamine 6-phosphate; Mannitol; D-Mannitol 1-phosphate; alpha,alpha'-Trehalose 6-phosphate; Nitrogen; D-Sorbitol; alpha,alpha-Trehalose; D-Fructose 1-phosphate; Sorbitol 6-phosphate; D-Galactose 6-phosphate; N-Acetyl-D-galactosamine; Salicin; Sorbose; Chitobiose; Galactitol; D-Glucoside; D-Galactosamine; N-Acetylmuramate; Sorbose 1-phosphate; Maltose 6'-phosphate; 2-Amino-2-deoxy-D-gluconate; 6-Phospho-beta-D-glucosyl-(1,4)-D-glucose; Lactose 6'-phosphate; Arbutin; Arbutin 6-phosphate; Salicin 6-phosphate; Galactitol 1-phosphate; N-Acetyl-D-galactosamine 6-phosphate; D-Galactosamine 6-phosphate; 2-O-(alpha-D-Mannosyl)-D-glycerate; L-Ascorbate 6-phosphate; Fructoselysine; Fructoselysine 6-phosphate; Sucrose 6-phosphate; N-Acetylmuramic acid 6-phosphate; 2-O-(6-Phospho-alpha-mannosyl)-D-glycerate; D-Glucosaminate-6-phosphate; Glucoselysine; Glucoselysine-6-phosphate; N,N'-Diacetylchitobiose 6'-phosphate

## Related pathways
- Fructose and mannose metabolism
